One subsystem of EMBL GEMs Enterobacter cloacae subsp cloacae ATCC 13047, a genome-scale metabolic model of Enterobacter cloacae subsp cloacae ATCC 13047: 14 reactions and 28 genes.
The model file names no subsystems; reactions are grouped by the subsystem or pathway that their identifiers have in BiGG, VMH, KEGG or MetaCyc, so a group may be only a fragment of its pathway.

- Acetate + ATP <=> Acetyl phosphate + ADP in the cytosol. Acetate kinase (EC 2.7.2.15), encoded by YP_003611958.1 or YP_003614123.1 or YP_003614987.1.
- Acetyl-CoA + Phosphate <=> Acetyl phosphate + Coenzyme A in the cytosol. Phosphotransacetylase (EC 2.3.1.8), encoded by YP_003614124.1.
- Acetate + ATP + Coenzyme A => Acetyl-CoA + AMP + Diphosphate in the cytosol. Acetyl-CoA synthetase (EC 6.2.1.1), encoded by YP_003610845.1 or YP_003615321.1.
- Acetaldehyde + Coenzyme A + Nicotinamide adenine dinucleotide <=> Acetyl-CoA + H+ + Nicotinamide adenine dinucleotide - reduced in the cytosol. Acetaldehyde dehydrogenase (acetylating) (EC 1.2.1.10), encoded by YP_003612142.1.
- Acetyl-CoA + 2 H+ + 2 Nicotinamide adenine dinucleotide - reduced => Coenzyme A + Ethanol + 2 Nicotinamide adenine dinucleotide in the cytosol. Acetaldehyde dehydrogenase, encoded by YP_003612142.1.
- Ethanol + Nicotinamide adenine dinucleotide <=> Acetaldehyde + H+ + Nicotinamide adenine dinucleotide - reduced in the cytosol. Alcohol dehydrogenase (ethanol) (EC 1.1.1.71), encoded by YP_003612142.1 or YP_003612411.1 or YP_003612499.1 or YP_003612560.1 or YP_003615546.1.
- Acetaldehyde + H+ + Nicotinamide adenine dinucleotide - reduced => Ethanol + Nicotinamide adenine dinucleotide in the cytosol. Alcohol dehydrogenase  reverse rxn  acetaldehyde   ethanol (EC 1.1.1.71), encoded by YP_003612411.1 or YP_003612499.1.
- Flavin adenine dinucleotide oxidized + L-Malate => Flavin adenine dinucleotide reduced + Oxaloacetate in the cytosol. (S)-Malate:(acceptor) oxidoreductase (EC 1.1.5.4), encoded by YP_003613995.1.
- H+ + Oxaloacetate => CO2 + Pyruvate in the cytosol. Oxaloacetate decarboxylase (EC 4.1.1.3), encoded by YP_003611957.1.
- D-Lactate + Nicotinamide adenine dinucleotide <=> H+ + Nicotinamide adenine dinucleotide - reduced + Pyruvate in the cytosol. D-lactate dehydrogenase (EC 1.1.1.28), encoded by YP_003612662.1 or YP_003613926.1.
- Coenzyme A + Pyruvate => Acetyl-CoA + Formate in the cytosol. Pyruvate formate lyase (EC 2.3.1.54), encoded by YP_003614986.1 or (YP_003613240.1 and YP_003613241.1) or (YP_003613241.1 and YP_003614398.1) or (YP_003613241.1 and YP_003614986.1) or (YP_003613382.1 and YP_003613383.1) or (YP_003613240.1 and YP_003613241.1 and YP_003614398.1) or (YP_003613241.1 and YP_003614398.1 and YP_003614986.1).
- Coenzyme A + H+ + Pyruvate + Flavodoxin (oxidized) - obsolete => Acetyl-CoA + CO2 + Flavodoxin (reduced) - obsolete in the cytosol. Pyruvate flavodoxin oxidoreductase (EC 1.2.7.-, 1.2.7.1), encoded by (YP_003611115.1 and YP_003613932.1) or (YP_003612344.1 and YP_003613516.1) or (YP_003612344.1 and YP_003614703.1) or (YP_003613932.1 and YP_003614706.1).
- Coenzyme A + 2 Flavodoxin semi oxidized + Pyruvate => Acetyl-CoA + CO2 + 2 Flavodoxin reduced + H+ in the cytosol. Pyruvate synthase, encoded by (YP_003612344.1 and YP_003613516.1) or (YP_003612344.1 and YP_003614703.1).
- Reduced glutathione + D-Lactaldehyde + Nicotinamide adenine dinucleotide <=> H+ + (R)-S-Lactoylglutathione + Nicotinamide adenine dinucleotide - reduced in the cytosol. D-Lactaldehyde NAD+ oxidoreductase (glutathione-formylating), encoded by YP_003613563.1.

Genes: YP_003612142.1, YP_003611958.1, YP_003614123.1, YP_003614987.1, YP_003610845.1, YP_003615321.1, YP_003612411.1, YP_003612499.1, YP_003612560.1, YP_003615546.1, YP_003613995.1, YP_003613563.1, YP_003612662.1, YP_003613926.1, YP_003611957.1, YP_003614986.1, YP_003613240.1, YP_003613241.1, YP_003614398.1, YP_003613382.1, YP_003613383.1, YP_003611115.1, YP_003613932.1, YP_003612344.1, YP_003613516.1, YP_003614703.1, YP_003614706.1, YP_003614124.1

Subsystem: Pyruvate metabolism